Path2Models BMID000000142590: Reactions with no subsystem
Organism: Corynebacterium pseudotuberculosis 31
14 reactions and 22 genes.

1. succinate:acceptor oxidoreductase (MNXR56677_i), EC 1.3.99.1
   AH2 + fumarate(2-) <-> succinate(2-) + an oxidized electron acceptor  (intracellular)
   Genes: Cp31_0250 or Cp31_0251 or Cp31_0252
   KEGG R00412

2. citrate oxaloacetate-lyase (forming acetate from the pro-S carboxymethyl group of citrate) (MNXR1171_i), EC 4.1.3.6
   citrate <-> acetate + oxaloacetate  (intracellular)
   Genes: Cp31_0657 or Cp31_1168 or Cp31_0612
   KEGG R00362

3. O3-acetyl-L-serine:thiosulfate 2-amino-2-carboxyethyltransferase (reducing, L-cysteine-forming) (MNXR15807_i), EC 2.5.1.47, 2.5.1.49, 4.2.99.8
   H(+) + thioredoxin + trioxidosulfanidosulfate(1-) + O-acetyl-L-serine zwitterion <-> thioredoxin disulfide + acetate + L-cysteine zwitterion + HSO(3)(-)  (intracellular)
   Genes: Cp31_1690 or Cp31_0469
   KEGG R04859

4. 2-Acetolactate pyruvate-lyase (carboxylating) (MNXR56370_i), EC 2.2.1.6
   pyruvate + 2-Hydroxyethyl-ThPP <-> H(+) + 2-acetyllactate + Thiamine diphosphate  (intracellular)
   Genes: Cp31_0900 or Cp31_0901
   KEGG R03050, R04672

5. methanol:hydrogen-peroxide oxidoreductase (MNXR4427_i), EC 1.11.1.21, 1.11.1.6, 1.11.1.7
   2 H2O + formaldehyde <-> methanol + hydrogen peroxide  (intracellular)
   Genes: Cp31_0187
   KEGG R00602

6. 2-oxoglutarate:[dihydrolipoyllysine-residue succinyltransferase]-lipoyllysine 2-oxidoreductase (decarboxylating, acceptor-succinylating) (MNXR48458_i), EC 1.2.4.2
   2 H(+) + 2-oxoglutarate + Enzyme N6-(lipoyl)lysine <-> CO(2) + [Dihydrolipoyllysine-residue succinyltransferase] S-succinyldihydrolipoyllysine  (intracellular)
   Genes: Cp31_0248 or Cp31_0486 or Cp31_1457
   KEGG R01700

7. pyruvate:NAD+ 2-oxidoreductase (CoA-acetylating) (MNXR4132_i), EC 1.2.1.-, 1.2.1.51, 1.2.4.1, 1.8.1.4, 2.3.1.12
   CoA + pyruvate + NAD(+) <-> NADH(2-) + CO(2) + acetyl-CoA(4-)  (intracellular)
   Genes: Cp31_0248 or Cp31_0260 or Cp31_0486 or Cp31_1494
   KEGG R00209

8. Acetyl-CoA:carbon-dioxide ligase (ADP-forming) (MNXR48676_i), EC 6.4.1.2
   acetyl-CoA(4-) + Carboxybiotin-carboxyl-carrier protein <-> malonyl-CoA(5-) + Holo-[carboxylase]  (intracellular)
   Genes: Cp31_0614 or Cp31_0490
   KEGG R04386

9. biotin-carboxyl-carrier-protein:carbon-dioxide ligase (ADP-forming) (MNXR48675_i), EC 6.3.4.14
   ATP + bicarbonate + Holo-[carboxylase] <-> Carboxybiotin-carboxyl-carrier protein + ADP + phosphate  (intracellular)
   Genes: Cp31_0490 or Cp31_0614
   KEGG R04385

10. 2-Oxoglutarate dehydrogenase complex (MNXR595_i), EC 1.2.1.52, 1.2.4.2, 1.8.1.4, 2.3.1.61
   CoA + 2-oxoglutarate + NAD(+) <-> NADH(2-) + CO(2) + succinyl-CoA(5-)  (intracellular)
   Genes: Cp31_0248 or Cp31_0486 or Cp31_1457
   KEGG R08549

11. RXN-13158.c (MNXR5662_i), EC 1.1.1.85
   NAD(+) + (2R,3S)-3-isopropylmalate(2-) <-> NADH(2-) + CO(2) + 4-methyl-2-oxopentanoate  (intracellular)
   Genes: Cp31_0907
   KEGG R10052

12. L-Histidinol:NAD+ oxidoreductase (MNXR2968_i), EC 1.1.1.23
   3 H(+) + 2 NADH(2-) + L-histidine zwitterion <-> L-histidinol(1+) + H2O + 2 NAD(+)  (intracellular)
   Genes: Cp31_1379
   KEGG R01158

13. 3-isopropylmalate dehydratase (MNXR6217_i), EC 4.2.1.33
   (2S)-2-isopropylmalate(2-) <-> (2R,3S)-3-isopropylmalate(2-)  (intracellular)
   Genes: Cp31_0920 or Cp31_0921
   KEGG R10170

14. BIOMASS_REACTION
   glycine + L-tyrosine zwitterion + L-aspartate(1-) + L-lysinium(1+) + L-threonine zwitterion + L-isoleucine zwitterion + L-leucine zwitterion + L-valine zwitterion + L-argininium(1+) + L-asparagine zwitterion + glutamate(1-) + L-glutamine zwitterion + L-proline + L-histidine zwitterion + L-alanine zwitterion + L-serine + L-cysteine zwitterion + L-methionine zwitterion + L-phenylalanine + L-tryptophan zwitterion + AMP + GMP(3-) + CMP + UMP(2-) + dAMP + dGMP(2-) + dCMP(2-) + dTMP + glycogen + ATP -> ADP + phosphate + biomass  (biomass)